SRR9274730.asm1 (Gibbons-Lab/2021_microbiome_course_data): Riboflavin metabolism
Organism: an organism or community that the file does not name
3 reactions and 5 genes.
The model file names no subsystems; reactions are grouped by the subsystem or pathway that their identifiers have in BiGG, VMH, KEGG or MetaCyc, so a group may be only a fragment of its pathway.

reaction | equation | compartment | EC | gene rule | PMID
Acid phosphatase (FMN) | FMN C17H19N4O9P + H2O -> Phosphate + Riboflavin C17H20N4O6 | cytosol | 3.1.3.102, 3.1.3.2 | k141_146_19 or k141_47_28 or k141_74_12 | -
GTP cyclohydrolase II | GTP + 3 H2O -> 2 5 Diamino 6 hydroxy 4 5 phosphoribosylamino pyrimidine + Formate + 2 H+ + Diphosphate | cytosol | - | k141_58_15 | -
Diaminohydroxyphosphoribosylaminopyrimidine deaminase | 2 5 Diamino 6 hydroxy 4 5 phosphoribosylamino pyrimidine + H2O + H+ -> 5-Amino-6-(5'-phosphoribosylamino)uracil + Ammonium | cytosol | - | k141_15_81 | -